Generated by Sylvain (bioasp/meneco): Cell Envelope Biosynthesis
Organism: an organism or community that the file does not name
125 reactions.
The model file names no subsystems; reactions are grouped by the subsystem or pathway that their identifiers have in BiGG, VMH, KEGG or MetaCyc, so a group may be only a fragment of its pathway.

- D-Glucosamine 1-phosphate + Acetyl-CoA → H+ + N-Acetyl-D-glucosamine 1-phosphate + CoA in the cytosol. glucosamine-1-phosphate N-acetyltransferase (EC 2.3.1.157, 2.3.1.4), no gene assigned.
- H+ + UTP + N-Acetyl-D-glucosamine 1-phosphate → UDP-N-acetyl-D-glucosamine + Diphosphate in the cytosol. UDP-N-acetylglucosamine diphosphorylase (EC 2.7.7.23), no gene assigned.
- Undecaprenyl phosphate + UDP-N-acetyl-D-glucosamine → Undecaprenyl diphospho N-acetyl-glucosamine + UMP in the cytosol. UDP-N-acetylglucosamine:undecaprenylphosphate N-acetylglucosamine -1-phosphate transferase, no gene assigned.
- Undecaprenyl diphospho N-acetyl-glucosamine + UDP-N-acetyl-D-mannosaminouronate → Undecaprenyl-diphospho-N-acetylglucosamine-N-acetylmannosaminuronate + H+ + UDP in the cytosol. UDP-N-acetyl-D-mannosaminuronic acid transferase (EC 2.4.1.180), no gene assigned.
- dTDP-4-acetamido-4,6-dideoxy-D-galactose + Undecaprenyl-diphospho-N-acetylglucosamine-N-acetylmannosaminuronate → dTDP + H+ + Undecaprenyl-diphospho N-acetylglucosamine-N-acetylmannosaminuronate-N-acetamido-4,6-dideoxy-D-galactose in the cytosol. dTDP-N-4-acetamido-4,6-dideoxy-D-galactose transferase (EC 2.4.1.325), no gene assigned.
- UDP-N-acetyl-D-glucosamine + Phosphoenolpyruvate → Phosphate + UDP-N-acetyl-3-O-(1-carboxyvinyl)-D-glucosamine in the cytosol. UDP-N-acetylglucosamine 1-carboxyvinyltransferase (EC 2.5.1.7), no gene assigned.
- UDP-N-acetyl-3-O-(1-carboxyvinyl)-D-glucosamine + H+ + NADPH → NADP+ + UDP-N-acetylmuramate in the cytosol. UDP-N-acetylenolpyruvoylglucosamine reductase (EC 1.3.1.98), no gene assigned.
- L-Alanine + UDP-N-acetylmuramate + ATP → Phosphate + UDP-N-acetylmuramoyl-L-alanine + H+ + ADP in the cytosol. UDP-N-acetylmuramoyl-L-alanine synthetase (EC 6.3.2.8), no gene assigned.
- D-Glutamate + UDP-N-acetylmuramoyl-L-alanine + ATP → Phosphate + H+ + ADP + UDP-N-acetylmuramoyl-L-alanyl-D-glutamate in the cytosol. UDP-N-acetylmuramoyl-L-alanyl-D-glutamate synthetase (EC 6.3.2.9), no gene assigned.
- meso-2,6-Diaminoheptanedioate + ATP + UDP-N-acetylmuramoyl-L-alanyl-D-glutamate → Phosphate + UDP-N-acetylmuramoyl-L-alanyl-D-gamma-glutamyl-meso-2,6-diaminopimelate + H+ + ADP in the cytosol. UDP-N-acetylmuramoyl-L-alanyl-D-glutamyl-meso-2,6-diaminopimelate synthetase (EC 6.3.2.13), no gene assigned.
- UDP-N-acetyl-D-glucosamine ⇌ UDP-N-acetyl-D-mannosamine in the cytosol. UDP-N-acetylglucosamine 2-epimerase (EC 5.1.3.14), no gene assigned.
- 2 NAD+ + UDP-N-acetyl-D-mannosamine + H2O → UDP-N-acetyl-D-mannosaminouronate + 3 H+ + 2 NADH in the cytosol. UDP-N-acetyl-D-mannosamine oxidoreductase (EC 1.1.1.336), no gene assigned.
- UDP-N-acetyl-D-glucosamine + Undecaprenyl-diphospho-N-acetylmuramoyl-L-alanyl-D-glutamyl-meso-2,6-diaminopimeloyl-D-alanyl-D-alanine → H+ + Undecaprenyl-diphospho-N-acetylmuramoyl-(N-acetylglucosamine)-L-ala-D-glu-meso-2,6-diaminopimeloyl-D-ala-D-ala + UDP in the cytosol. UDP-N-acetylglucosamine-N-acetylmuramyl-(pentapeptide)pyrophosphoryl-undecaprenol N-acetylglucosamine transferase (EC 2.4.1.227), no gene assigned.
- (R)-3-Hydroxytetradecanoyl-[acyl-carrier protein] → trans-Tetradec-2-enoyl-[acyl-carrier protein] + H2O in the cytosol. _3-hydroxyacyl-[acyl-carrier-protein] dehydratase (n-C14:0) (EC 2.3.1.-, 2.3.1.85, 2.3.1.86), no gene assigned.
- trans-Tetradec-2-enoyl-[acyl-carrier protein] + H+ + NADPH → Myristoyl-ACP (n-C14:0ACP) + NADP+ in the cytosol. enoyl-[acyl-carrier-protein] reductase (NADPH) (n-C14:0) (EC 2.3.1.86), no gene assigned.
- Myristoyl-ACP (n-C14:0ACP) + H+ + Malonyl-[acyl-carrier protein] → CO2 + acyl carrier protein + 3-Oxohexadecanoyl-[acyl-carrier protein] in the cytosol. _3-oxoacyl-[acyl-carrier-protein] synthase (n-C16:0) (EC 2.3.1.86), no gene assigned.
- H+ + 3-Oxohexadecanoyl-[acyl-carrier protein] + NADPH ⇌ NADP+ + R-3-hydroxypalmitoyl-[acyl-carrier protein] in the cytosol. _3-oxoacyl-[acyl-carrier-protein] reductase (n-C16:0) (EC 1.1.1.100, 2.3.1.-, 2.3.1.85), no gene assigned.
- acyl carrier protein + ATP + Hexadecenoate (n-C16:1) → cis-hexadec-9-enoyl-[acyl-carrier protein] (n-C16:1) + AMP + Diphosphate in the cytosol. acyl-[acyl-carrier-protein] synthetase  (n-C16:1), no gene assigned.
- cis-hexadec-9-enoyl-[acyl-carrier protein] (n-C16:1) + H+ + Malonyl-[acyl-carrier protein] → CO2 + acyl carrier protein + 3-oxo-cis-vacc-11-enoyl-[acyl-carrier protein] in the cytosol. _3-oxoacyl-[acyl-carrier-protein] synthase (n-C18:1) (EC 2.3.1.179), no gene assigned.
- H+ + NADPH + 3-oxo-cis-vacc-11-enoyl-[acyl-carrier protein] → (R)-3-hydroxy-cis-vacc-11-enoyl-[acyl-carrier protein] + NADP+ in the cytosol. _3-oxoacyl-[acyl-carrier-protein] reductase (n-C18:1) (EC 1.1.1.100), no gene assigned.
- (R)-3-hydroxy-cis-vacc-11-enoyl-[acyl-carrier protein] → trans-3-cis-11-vacceoyl-[acyl-carrier protein] + H2O in the cytosol. _3-hydroxyacyl-[acyl-carrier-protein] dehydratase (n-C18:1) (EC 4.2.1.61), no gene assigned.
- trans-3-cis-11-vacceoyl-[acyl-carrier protein] + H+ + NADH → NAD+ + cis-octadec-11-enoyl-[acyl-carrier protein] (n-C18:1) in the cytosol. enoyl-[acyl-carrier-protein] reductase (NADH) (n-C18:1) (EC 1.3.1.9), no gene assigned.
- acyl carrier protein + ATP + Decanoate (n-C10:0) → Decanoyl-ACP (n-C10:0ACP) + AMP + Diphosphate in the cytosol. acyl-[acyl-carrier-protein] synthetase  (n-C10:0) (EC 6.2.1.20), no gene assigned.
- Decanoyl-ACP (n-C10:0ACP) + H2O → acyl carrier protein + H+ + Decanoate (n-C10:0) in the cytosol. fatty-acyl-ACP hydrolase (EC 3.1.2.21), no gene assigned.
- tetradecanoate (n-C14:0) + acyl carrier protein + ATP → Myristoyl-ACP (n-C14:0ACP) + AMP + Diphosphate in the cytosol. acyl-[acyl-carrier-protein] synthetase (n-C14:0) (EC 6.2.1.20), no gene assigned.
- Hexadecanoate (n-C16:0) + acyl carrier protein + ATP → Palmitoyl-ACP (n-C16:0ACP) + AMP + Diphosphate in the cytosol. acyl-[acyl-carrier-protein] synthetase  (n-C16:0) (EC 6.2.1.20), no gene assigned.
- Palmitoyl-ACP (n-C16:0ACP) + H2O → Hexadecanoate (n-C16:0) + acyl carrier protein + H+ in the cytosol. fatty-acyl-ACP hydrolase (EC 3.1.2.14), no gene assigned.
- acyl carrier protein + octanoate (n-C8:0) + ATP → Octanoyl-ACP (n-C8:0ACP) + AMP + Diphosphate in the cytosol. acyl-[acyl-carrier-protein] synthetase  (n-C8:0) (EC 6.2.1.), no gene assigned.
- Octanoyl-ACP (n-C8:0ACP) + H+ + Malonyl-[acyl-carrier protein] → CO2 + acyl carrier protein + 3-Oxodecanoyl-[acyl-carrier protein] in the cytosol. _3-oxoacyl-[acyl-carrier-protein] synthase (n-C10:0) (EC 2.3.1.86), no gene assigned.
- H+ + 3-Oxodecanoyl-[acyl-carrier protein] + NADPH ⇌ (R)-3-Hydroxydecanoyl-[acyl-carrier protein] + NADP+ in the cytosol. _3-oxoacyl-[acyl-carrier-protein] reductase (n-C10:0) (EC 1.1.1.100, 2.3.1.-, 2.3.1.85), no gene assigned.
- (R)-3-Hydroxydecanoyl-[acyl-carrier protein] → trans-Dec-2-enoyl-[acyl-carrier protein] + H2O in the cytosol. _3-hydroxyacyl-[acyl-carrier-protein] dehydratase (n-C10:0) (EC 2.3.1.-, 2.3.1.85, 2.3.1.86), no gene assigned.
- trans-Dec-2-enoyl-[acyl-carrier protein] ⇌ cis-dec-3-enoyl-[acyl-carrier protein] (n-C10:1) in the cytosol. trans-2-decenoyl-ACP isomerase, no gene assigned.
- cis-dec-3-enoyl-[acyl-carrier protein] (n-C10:1) + H+ + Malonyl-[acyl-carrier protein] → CO2 + acyl carrier protein + 3-oxo-cis-dodec-5-enoyl-[acyl-carrier protein] in the cytosol. _3-oxoacyl-[acyl-carrier-protein] synthase (n-C12:1) (EC 2.3.1.41), no gene assigned.
- H+ + 3-oxo-cis-dodec-5-enoyl-[acyl-carrier protein] + NADPH → NADP+ + (R)-3-hydroxy-cis-dodec-5-enoyl-[acyl-carrier protein] in the cytosol. _3-oxoacyl-[acyl-carrier-protein] reductase (n-C12:1) (EC 1.1.1.100), no gene assigned.
- (R)-3-hydroxy-cis-dodec-5-enoyl-[acyl-carrier protein] → trans-3-cis-5-dodecenoyl-[acyl-carrier protein] + H2O in the cytosol. _3-hydroxyacyl-[acyl-carrier-protein] dehydratase (n-C12:1) (EC 4.2.1.61), no gene assigned.
- trans-3-cis-5-dodecenoyl-[acyl-carrier protein] + H+ + NADPH → NADP+ + cis-dodec-5-enoyl-[acyl-carrier protein] (n-C12:1) in the cytosol. enoyl-[acyl-carrier-protein] reductase (NADPH) (n-C12:1) (EC 1.3.1.10), no gene assigned.
- H+ + cis-dodec-5-enoyl-[acyl-carrier protein] (n-C12:1) + Malonyl-[acyl-carrier protein] → CO2 + acyl carrier protein + 3-oxo-cis-myristol-7-eoyl-[acyl-carrier protein] in the cytosol. _3-oxoacyl-[acyl-carrier-protein] synthase (n-C14:1) (EC 2.3.1.41), no gene assigned.
- 3-oxo-cis-myristol-7-eoyl-[acyl-carrier protein] + H+ + NADPH → (R)-3-hydroxy-cis-myristol-7-eoyl-[acyl-carrier protein] + NADP+ in the cytosol. _3-oxoacyl-[acyl-carrier-protein] reductase (n-C14:1) (EC 1.1.1.100), no gene assigned.
- (R)-3-hydroxy-cis-myristol-7-eoyl-[acyl-carrier protein] → trans-3-cis-7-myristoleoyl-[acyl-carrier protein] + H2O in the cytosol. _3-hydroxyacyl-[acyl-carrier-protein] dehydratase (n-C14:1) (EC 4.2.1.61), no gene assigned.
- trans-3-cis-7-myristoleoyl-[acyl-carrier protein] + H+ + NADH → NAD+ + cis-tetradec-7-enoyl-[acyl-carrier protein] (n-C14:1) in the cytosol. enoyl-[acyl-carrier-protein] reductase (NADH) (n-C14:1) (EC 1.3.1.9), no gene assigned.
- cis-tetradec-7-enoyl-[acyl-carrier protein] (n-C14:1) + H2O → acyl carrier protein + H+ + tetradecenoate (n-C14:1) in the cytosol. fatty-acyl-ACP hydrolase (EC 3.1.2.14), no gene assigned.
- acyl carrier protein + ATP + octadecenoate (n-C18:1) → AMP + cis-octadec-11-enoyl-[acyl-carrier protein] (n-C18:1) + Diphosphate in the cytosol. acyl-[acyl-carrier-protein] synthetase  (n-C18:1), no gene assigned.
- acyl carrier protein + ATP + octadecanoate (n-C18:0) → Octadecanoyl-ACP (n-C18:0ACP) + AMP + Diphosphate in the cytosol. acyl-[acyl-carrier-protein] synthetase  (n-C18:0) (EC 6.2.1.20), no gene assigned.
- Dodecanoate (n-C12:0) + acyl carrier protein + ATP → AMP + Dodecanoyl-ACP (n-C12:0ACP) + Diphosphate in the cytosol. acyl-[acyl-carrier-protein] synthetase  (n-C12:0) (EC 6.2.1.), no gene assigned.
- H2O + Dodecanoyl-ACP (n-C12:0ACP) → Dodecanoate (n-C12:0) + acyl carrier protein + H+ in the cytosol. fatty-acyl-ACP hydrolase (EC 3.1.2.21), no gene assigned.
- acyl carrier protein + ATP + tetradecenoate (n-C14:1) → AMP + cis-tetradec-7-enoyl-[acyl-carrier protein] (n-C14:1) + Diphosphate in the cytosol. acyl-[acyl-carrier-protein] synthetase  (n-C14:1) (EC 6.2.1.20), no gene assigned.
- H+ + cis-tetradec-7-enoyl-[acyl-carrier protein] (n-C14:1) + Malonyl-[acyl-carrier protein] → CO2 + 3-oxo-cis-palm-9-eoyl-[acyl-carrier protein] + acyl carrier protein in the cytosol. _3-oxoacyl-[acyl-carrier-protein] synthase (n-C16:1) (EC 2.3.1.41), no gene assigned.
- 3-oxo-cis-palm-9-eoyl-[acyl-carrier protein] + H+ + NADPH → NADP+ + (R)-3-hydroxy-cis-palm-9-eoyl-[acyl-carrier protein] in the cytosol. _3-oxoacyl-[acyl-carrier-protein] reductase (n-C16:1) (EC 1.1.1.100), no gene assigned.
- (R)-3-hydroxy-cis-palm-9-eoyl-[acyl-carrier protein] → trans-3-cis-9-palmitoleoyl-[acyl-carrier protein] + H2O in the cytosol. _3-hydroxyacyl-[acyl-carrier-protein] dehydratase (n-C16:1) (EC 4.2.1.61), no gene assigned.
- trans-3-cis-9-palmitoleoyl-[acyl-carrier protein] + H+ + NADH → NAD+ + cis-hexadec-9-enoyl-[acyl-carrier protein] (n-C16:1) in the cytosol. enoyl-[acyl-carrier-protein] reductase (NADH) (n-C16:1) (EC 1.3.1.9), no gene assigned.
- cis-hexadec-9-enoyl-[acyl-carrier protein] (n-C16:1) + H2O → acyl carrier protein + H+ + Hexadecenoate (n-C16:1) in the cytosol. fatty-acyl-ACP hydrolase (EC 3.1.2.14), no gene assigned.
- trans-3-cis-9-palmitoleoyl-[acyl-carrier protein] + H+ + NADPH → cis-hexadec-9-enoyl-[acyl-carrier protein] (n-C16:1) + NADP+ in the cytosol. enoyl-[acyl-carrier-protein] reductase (NADPH) (n-C16:1) (EC 1.3.1.10), no gene assigned.
- H+ + Malonyl-[acyl-carrier protein] + Dodecanoyl-ACP (n-C12:0ACP) → 3-Oxotetradecanoyl-[acyl-carrier protein] + CO2 + acyl carrier protein in the cytosol. _3-oxoacyl-[acyl-carrier-protein] synthase (n-C14:0) (EC 2.3.1.86), no gene assigned.
- trans-3-cis-7-myristoleoyl-[acyl-carrier protein] + H+ + NADPH → NADP+ + cis-tetradec-7-enoyl-[acyl-carrier protein] (n-C14:1) in the cytosol. enoyl-[acyl-carrier-protein] reductase (NADPH) (n-C14:1) (EC 1.3.1.10), no gene assigned.
- trans-3-cis-5-dodecenoyl-[acyl-carrier protein] + H+ + NADH → NAD+ + cis-dodec-5-enoyl-[acyl-carrier protein] (n-C12:1) in the cytosol. enoyl-[acyl-carrier-protein] reductase (NADH) (n-C12:1) (EC 1.3.1.9), no gene assigned.
- trans-Dec-2-enoyl-[acyl-carrier protein] + H+ + NADH → NAD+ + Decanoyl-ACP (n-C10:0ACP) in the cytosol. enoyl-[acyl-carrier-protein] reductase (NADH) (n-C10:0) (EC 2.3.1.-), no gene assigned.
- Decanoyl-ACP (n-C10:0ACP) + H+ + Malonyl-[acyl-carrier protein] → CO2 + acyl carrier protein + 3-Oxododecanoyl-[acyl-carrier protein] in the cytosol. _3-oxoacyl-[acyl-carrier-protein] synthase (n-C12:0) (EC 2.3.1.86), no gene assigned.
- 3-Oxododecanoyl-[acyl-carrier protein] + H+ + NADPH ⇌ NADP+ + (R)-3-Hydroxydodecanoyl-[acyl-carrier protein] in the cytosol. _3-oxoacyl-[acyl-carrier-protein] reductase (n-C12:0) (EC 1.1.1.100, 2.3.1.-, 2.3.1.85), no gene assigned.
- (R)-3-Hydroxydodecanoyl-[acyl-carrier protein] → trans-Dodec-2-enoyl-[acyl-carrier protein] + H2O in the cytosol. _3-hydroxyacyl-[acyl-carrier-protein] dehydratase (n-C12:0) (EC 2.3.1.-, 2.3.1.85, 2.3.1.86), no gene assigned.
- H+ + trans-Dodec-2-enoyl-[acyl-carrier protein] + NADPH → NADP+ + Dodecanoyl-ACP (n-C12:0ACP) in the cytosol. enoyl-[acyl-carrier-protein] reductase (NADPH) (n-C12:0) (EC 2.3.1.86), no gene assigned.
- H+ + trans-Dodec-2-enoyl-[acyl-carrier protein] + NADH → NAD+ + Dodecanoyl-ACP (n-C12:0ACP) in the cytosol. enoyl-[acyl-carrier-protein] reductase (NADH) (n-C12:0) (EC 2.3.1.-), no gene assigned.
- trans-Dec-2-enoyl-[acyl-carrier protein] + H+ + NADPH → Decanoyl-ACP (n-C10:0ACP) + NADP+ in the cytosol. enoyl-[acyl-carrier-protein] reductase (NADPH) (n-C10:0) (EC 2.3.1.86), no gene assigned.
- Palmitoyl-ACP (n-C16:0ACP) + H+ + Malonyl-[acyl-carrier protein] → CO2 + acyl carrier protein + 3-Oxooctadecanoyl-[acyl-carrier protein] in the cytosol. _3-oxoacyl-[acyl-carrier-protein] synthase (n-C18:0) (EC 2.3.1.41), no gene assigned.
- H+ + 3-Oxooctadecanoyl-[acyl-carrier protein] + NADPH ⇌ (R)-3-Hydroxyoctadecanoyl-[acyl-carrier protein] + NADP+ in the cytosol. _3-oxoacyl-[acyl-carrier-protein] reductase (n-C18:0) (EC 1.1.1.100), no gene assigned.
- (R)-3-Hydroxyoctadecanoyl-[acyl-carrier protein] → H2O + trans-octadec-2-enoyl-[acyl-carrier protein] in the cytosol. _3-hydroxyacyl-[acyl-carrier-protein] dehydratase (n-C18:0) (EC 2.3.1.-, 4.2.1.-, 4.2.1.61), no gene assigned.
- H+ + trans-octadec-2-enoyl-[acyl-carrier protein] + NADPH → Octadecanoyl-ACP (n-C18:0ACP) + NADP+ in the cytosol. enoyl-[acyl-carrier-protein] reductase (NADPH) (n-C18:0) (EC 1.3.1.10), no gene assigned.
- H+ + trans-octadec-2-enoyl-[acyl-carrier protein] + NADH → Octadecanoyl-ACP (n-C18:0ACP) + NAD+ in the cytosol. enoyl-[acyl-carrier-protein] reductase (NADH) (n-C18:0) (EC 1.3.1.9), no gene assigned.
- trans-Tetradec-2-enoyl-[acyl-carrier protein] + H+ + NADH → Myristoyl-ACP (n-C14:0ACP) + NAD+ in the cytosol. enoyl-[acyl-carrier-protein] reductase (NADH) (n-C14:0) (EC 2.3.1.-), no gene assigned.
- H+ [periplasm] + octanoate (n-C8:0) [periplasm] + ATP [cytosol] + CoA [cytosol] → Octanoyl-CoA (n-C8:0CoA) [cytosol] + AMP [cytosol] + H+ [cytosol] + Diphosphate [cytosol]. fatty-acid-CoA ligase (octanoate transport via vectoral Co-A coupling), no gene assigned.
- Octanoyl-CoA (n-C8:0CoA) + H2O → H+ + octanoate (n-C8:0) + CoA in the cytosol. fatty-acid-CoA thioesterase (octanoate), no gene assigned.
- Ethanolamine → Ammonium + Acetaldehyde in the cytosol. Ethanolamine ammonia-lyase (EC 4.3.1.7), no gene assigned.
- H+ [periplasm] + ATP [cytosol] + Hexanoate (n-C6:0) [periplasm] + CoA [cytosol] → AMP [cytosol] + Hexanoyl-CoA (n-C6:0CoA) [cytosol] + H+ [cytosol] + Diphosphate [cytosol]. fatty-acid-CoA ligase (hexanoate transport via vectoral Co-A coupling), no gene assigned.
- Hexanoyl-CoA (n-C6:0CoA) + H2O → H+ + Hexanoate (n-C6:0) + CoA in the cytosol. fatty-acid-CoA thioesterase (hexanoate), no gene assigned.
- UDPgalactose → UDP-D-galacto-1,4-furanose in the cytosol. UDPgalactopyranose mutase (EC 5.4.99.9), no gene assigned.
- Hexadecanoate (n-C16:0) [periplasm] + H+ [periplasm] + ATP [cytosol] + CoA [cytosol] → Palmitoyl-CoA (n-C16:0CoA) [cytosol] + AMP [cytosol] + H+ [cytosol] + Diphosphate [cytosol]. fatty-acid-CoA ligase (hexadecanoate transport via vectoral Co-A coupling), no gene assigned.
- Palmitoyl-CoA (n-C16:0CoA) + H2O → Hexadecanoate (n-C16:0) + H+ + CoA in the cytosol. fatty-acid-CoA thioesterase (hexadecanoate) (EC 3.1.2.2, 3.1.2.22), no gene assigned.
- octadecanoate (n-C18:0) [periplasm] + H+ [periplasm] + ATP [cytosol] + CoA [cytosol] → AMP [cytosol] + Stearoyl-CoA (n-C18:0CoA) [cytosol] + H+ [cytosol] + Diphosphate [cytosol]. fatty-acid-CoA ligase (octadecanoate transport via vectoral Co-A coupling), no gene assigned.
- Stearoyl-CoA (n-C18:0CoA) + H2O → H+ + octadecanoate (n-C18:0) + CoA in the cytosol. fatty-acid-CoA thioesterase (octadecanoate) (EC 3.1.2.2), no gene assigned.
- trans-Hexadec-2-enoyl-[acyl-carrier protein] + H+ + NADPH → Palmitoyl-ACP (n-C16:0ACP) + NADP+ in the cytosol. enoyl-[acyl-carrier-protein] reductase (NADPH) (n-C16:0) (EC 1.3.1.10), no gene assigned.
- GDP-4-dehydro-6-deoxy-D-mannose → GDP-4-oxo-L-fucose in the cytosol. GDP-4-dehydro-6-deoxy-D-mannose epimerase (EC 5), no gene assigned.
- GDP-4-oxo-L-fucose + H+ + NADPH → NADP+ + GDP-L-fucose in the cytosol. GDP-4-oxo-L-fucose reductase (EC 1.1.1.271), no gene assigned.
- H+ [periplasm] + ATP [cytosol] + Dodecanoate (n-C12:0) [periplasm] + CoA [cytosol] → AMP [cytosol] + Dodecanoyl-CoA (n-C12:0CoA) [cytosol] + H+ [cytosol] + Diphosphate [cytosol]. fatty-acid-CoA ligase (dodecanoate transport via vectoral Co-A coupling), no gene assigned.
- Dodecanoyl-CoA (n-C12:0CoA) + H2O → Dodecanoate (n-C12:0) + H+ + CoA in the cytosol. fatty-acid-CoA thioesterase (dodecanoate) (EC 3.1.2.2), no gene assigned.
- H2O + 1D-myo-Inositol 1-phosphate → Phosphate + myo-Inositol in the cytosol. myo-inositol 1-phosphatase (EC 3.1.3.25), no gene assigned.
- Undecaprenyl phosphate + UDP-N-acetylmuramoyl-L-alanyl-D-glutamyl-meso-2,6-diaminopimeloyl-D-alanyl-D-alanine → Undecaprenyl-diphospho-N-acetylmuramoyl-L-alanyl-D-glutamyl-meso-2,6-diaminopimeloyl-D-alanyl-D-alanine + UMP in the cytosol. phospho-N-acetylmuramoyl-pentapeptide-transferase (meso-2,6-diaminopimelate) (EC 2.7.8.13), no gene assigned.
- H+ [periplasm] + Decanoate (n-C10:0) [periplasm] + ATP [cytosol] + CoA [cytosol] → AMP [cytosol] + H+ [cytosol] + Decanoyl-CoA (n-C10:0CoA) [cytosol] + Diphosphate [cytosol]. fatty-acid-CoA ligase (decanoate transport via vectoral Co-A coupling), no gene assigned.
- H2O + Decanoyl-CoA (n-C10:0CoA) → H+ + Decanoate (n-C10:0) + CoA in the cytosol. fatty-acid-CoA thioesterase (decanoate) (EC 3.1.2.2), no gene assigned.
- H+ [periplasm] + Hexadecenoate (n-C16:1) [periplasm] + ATP [cytosol] + CoA [cytosol] → Hexadecenoyl-CoA (n-C16:1CoA) [cytosol] + AMP [cytosol] + H+ [cytosol] + Diphosphate [cytosol]. fatty-acid-CoA ligase (hexadecenoate transport via vectoral Co-A coupling), no gene assigned.
- Hexadecenoyl-CoA (n-C16:1CoA) + H2O → H+ + Hexadecenoate (n-C16:1) + CoA in the cytosol. fatty-acid-CoA thioesterase (hexadecenoate), no gene assigned.
- H+ + Acetoacetyl-ACP + NADPH ⇌ (3R)-3-Hydroxyacyl-[acyl-carrier protein] + NADP+ in the cytosol. _3-oxoacyl-[acyl-carrier-protein] reductase (n-C4:0) (EC 1.1.1.100), no gene assigned.
- (3R)-3-Hydroxyacyl-[acyl-carrier protein] → But-2-enoyl-[acyl-carrier protein] + H2O in the cytosol. _3-hydroxyacyl-[acyl-carrier-protein] dehydratase (n-C4:0) (EC 4.2.1.58), no gene assigned.
- But-2-enoyl-[acyl-carrier protein] + H+ + NADH → NAD+ + Butyryl-ACP (n-C4:0ACP) in the cytosol. enoyl-[acyl-carrier-protein] reductase (NADH) (n-C4:0) (EC 2.3.1.-), no gene assigned.
- H+ + Malonyl-[acyl-carrier protein] + Butyryl-ACP (n-C4:0ACP) → CO2 + acyl carrier protein + 3-Oxohexanoyl-[acyl-carrier protein] in the cytosol. _3-oxoacyl-[acyl-carrier-protein] synthase (n-C6:0) (EC 2.3.1.86), no gene assigned.
- H+ + 3-Oxohexanoyl-[acyl-carrier protein] + NADPH ⇌ NADP+ + (R)-3-Hydroxyhexanoyl-[acyl-carrier protein] in the cytosol. _3-oxoacyl-[acyl-carrier-protein] reductase (n-C6:0) (EC 1.1.1.100, 2.3.1.-, 2.3.1.85), no gene assigned.
- (R)-3-Hydroxyhexanoyl-[acyl-carrier protein] → trans-Hex-2-enoyl-[acyl-carrier protein] + H2O in the cytosol. _3-hydroxyacyl-[acyl-carrier-protein] dehydratase (n-C6:0) (EC 2.3.1.-, 2.3.1.85, 2.3.1.86), no gene assigned.
- trans-Hex-2-enoyl-[acyl-carrier protein] + H+ + NADPH → NADP+ + Hexanoyl-ACP (n-C6:0ACP) in the cytosol. enoyl-[acyl-carrier-protein] reductase (NADPH) (n-C6:0) (EC 2.3.1.86), no gene assigned.
- H+ + Malonyl-[acyl-carrier protein] + Hexanoyl-ACP (n-C6:0ACP) → CO2 + acyl carrier protein + 3-Oxooctanoyl-[acyl-carrier protein] in the cytosol. _3-oxoacyl-[acyl-carrier-protein] synthase (n-C8:0) (EC 2.3.1.86), no gene assigned.
- 3-Oxooctanoyl-[acyl-carrier protein] + H+ + NADPH ⇌ (R)-3-Hydroxyoctanoyl-[acyl-carrier protein] + NADP+ in the cytosol. _3-oxoacyl-[acyl-carrier-protein] reductase (n-C8:0) (EC 1.1.1.100, 2.3.1.-, 2.3.1.85), no gene assigned.
- (R)-3-Hydroxyoctanoyl-[acyl-carrier protein] → H2O + trans-Oct-2-enoyl-[acyl-carrier protein] in the cytosol. _3-hydroxyacyl-[acyl-carrier-protein] dehydratase (n-C8:0) (EC 2.3.1.-, 2.3.1.85, 2.3.1.86), no gene assigned.
- H+ + trans-Oct-2-enoyl-[acyl-carrier protein] + NADH → Octanoyl-ACP (n-C8:0ACP) + NAD+ in the cytosol. enoyl-[acyl-carrier-protein] reductase (NADH) (n-C8:0) (EC 2.3.1.-), no gene assigned.
- H+ + trans-Oct-2-enoyl-[acyl-carrier protein] + NADPH → Octanoyl-ACP (n-C8:0ACP) + NADP+ in the cytosol. enoyl-[acyl-carrier-protein] reductase (NADPH) (n-C8:0) (EC 2.3.1.86), no gene assigned.
- trans-Hex-2-enoyl-[acyl-carrier protein] + H+ + NADH → NAD+ + Hexanoyl-ACP (n-C6:0ACP) in the cytosol. enoyl-[acyl-carrier-protein] reductase (NADH) (n-C6:0) (EC 2.3.1.-), no gene assigned.
- But-2-enoyl-[acyl-carrier protein] + H+ + NADPH → NADP+ + Butyryl-ACP (n-C4:0ACP) in the cytosol. enoyl-[acyl-carrier-protein] reductase (NADPH) (n-C4:0) (EC 2.3.1.86), no gene assigned.
- H+ [periplasm] + ATP [cytosol] + tetradecanoate (n-C14:0) [periplasm] + CoA [cytosol] → AMP [cytosol] + H+ [cytosol] + Tetradecanoyl-CoA (n-C14:0CoA) [cytosol] + Diphosphate [cytosol]. fatty-acid-CoA ligase (tetradecanoate transport via vectoral Co-A coupling), no gene assigned.
- H2O + Tetradecanoyl-CoA (n-C14:0CoA) → tetradecanoate (n-C14:0) + H+ + CoA in the cytosol. fatty-acid-CoA thioesterase (tetradecanoate) (EC 3.1.2.2), no gene assigned.
- ATP + 2 D-Alanine ⇌ Phosphate + H+ + D-Alanyl-D-alanine + ADP in the cytosol. D-alanine-D-alanine ligase (reversible) (EC 6.3.2.4), no gene assigned.
- Octadecenoyl-CoA (n-C18:1CoA) + H2O → H+ + octadecenoate (n-C18:1) + CoA in the cytosol. fatty-acid-CoA thioesterase (octadecenoate), no gene assigned.
- D-Glucosamine 1-phosphate ⇌ D-Glucosamine 6-phosphate in the cytosol. phosphoglucosamine mutase (EC 5.4.2.10), no gene assigned.
- H+ + D-Glucose 1-phosphate + dTTP → Diphosphate + dTDPglucose in the cytosol. glucose-1-phosphate thymidylyltransferase (EC 2.7.7.24), no gene assigned.
- dTDPglucose → dTDP-4-dehydro-6-deoxy-D-glucose + H2O in the cytosol. dTDPglucose 4,6-dehydratase (EC 4.2.1.46), no gene assigned.
- L-Glutamate + dTDP-4-dehydro-6-deoxy-D-glucose → 2-Oxoglutarate + dTDP-4-amino-4,6-dideoxy-D-galactose in the cytosol. dTDP-4-amino-4,6-dideoxy-D-glucose transaminase (EC 2.6.1.59), no gene assigned.
- Acetyl-CoA + dTDP-4-amino-4,6-dideoxy-D-galactose → dTDP-4-acetamido-4,6-dideoxy-D-galactose + H+ + CoA in the cytosol. dTDP-4-amino-4,6-dideoxy-D-glucose acetyltransferase (EC 2.3.1.210), no gene assigned.
- dTDP-4-dehydro-6-deoxy-D-glucose → dTDP-4-dehydro-6-deoxy-L-mannose in the cytosol. dTDP-4-dehydrorhamnose 3,5-epimerase (EC 5.1.3.13), no gene assigned.
- H+ + dTDP-4-dehydro-6-deoxy-L-mannose + NADPH → dTDP-L-rhamnose + NADP+ in the cytosol. dTDP-4-dehydrorhamnose reductase (EC 1.1.1.133), no gene assigned.
- trans-Hexadec-2-enoyl-[acyl-carrier protein] + H+ + NADH → Palmitoyl-ACP (n-C16:0ACP) + NAD+ in the cytosol. enoyl-[acyl-carrier-protein] reductase (NADH) (n-C16:0) (EC 1.3.1.9), no gene assigned.
- H2O + Undecaprenyl diphosphate → H+ + Undecaprenyl phosphate + Phosphate in the periplasm. undecaprenyl-diphosphatase (periplasm), no gene assigned.
- D-Glutamate ⇌ L-Glutamate in the cytosol. glutamate racemase (EC 5.1.1.3), no gene assigned.
- H+ [periplasm] + tetradecenoate (n-C14:1) [periplasm] + ATP [cytosol] + CoA [cytosol] → AMP [cytosol] + H+ [cytosol] + Tetradecenoyl-CoA (n-C14:1CoA) [cytosol] + Diphosphate [cytosol]. fatty-acid-CoA ligase (tetradecenoate transport via vectoral Co-A coupling), no gene assigned.
- Tetradecenoyl-CoA (n-C14:1CoA) + H2O → H+ + tetradecenoate (n-C14:1) + CoA in the cytosol. fatty-acid-CoA thioesterase (tetradecenoate), no gene assigned.
- H+ + D-Glucose 1-phosphate + UTP → UDPglucose + Diphosphate in the cytosol. UTP-glucose-1-phosphate uridylyltransferase (irreversible) (EC 2.7.7.64, 2.7.7.9), no gene assigned.
- 2 NAD+ + UDPglucose + H2O → UDP-D-glucuronate + 3 H+ + 2 NADH in the cytosol. UDPglucose 6-dehydrogenase (EC 1.1.1.22), no gene assigned.
- L-Glutamine + D-Fructose 6-phosphate → L-Glutamate + D-Glucosamine 6-phosphate in the cytosol. glutamine-fructose-6-phosphate transaminase (EC 2.6.1.16), no gene assigned.
- H+ + GDP + D-Mannose 1-phosphate → Phosphate + GDP-D-mannose in the cytosol. mannose-1-phosphate guanylyltransferase (GDP) (EC 2.7.7.22), no gene assigned.
- GDP-D-mannose + H2O → D-Mannose + H+ + GDP in the cytosol. GDP-mannose mannosyl hydrolase, no gene assigned.
- GDP-D-mannose + H2O → 2 H+ + GMP + D-Mannose 1-phosphate in the cytosol. GDP-mannose phyrophosphatase (EC 3.6.1.-, 3.6.1.21), no gene assigned.